A KEGG organism pathway
Organism: Cyanobacterium sp. IPPAS B-1200 (Prokaryotes > Bacteria > Cyanobacteriota > Cyanobacterium)
Projected from a reference pathway through KEGG orthologs, so not all of it need apply to this organism.
Only part of this genome's gene assignments is listed here.

## Interactions and regulation (reference wiring, genes placed by orthology)
  Key: -> activation, -| inhibition, => induced expression, =| repressed expression, --- binding, -+- dissociation, ..> indirect effect, -/- lost interaction, ... state change.
  lpxA -> KDO2-lipid A

## Genes
  lpxA (A5482_005660): UDP-N-acetylglucosamine acyltransferase [K00677; EC 2.3.1.129]
  A5482_006130: N-acetylmuramoyl-L-alanine amidase [K01448; EC 3.5.1.28]
  A5482_013585: efflux RND transporter periplasmic adaptor subunit [K03585]

This pathway is Cationic antimicrobial peptide (CAMP) resistance - Cyanobacterium sp. IPPAS B-1200.
KEGG pathway cyr01503
Class: Human Diseases > Drug resistance: antimicrobial
